Nucleotide interconversion in Enterococcus faecium UAA210
Subsystem of AGORA2 Enterococcus faecium UAA210, a genome-scale metabolic model of Enterococcus faecium UAA210, version 2.01. It holds 60 reactions and 32 genes.

1. Adenylate Kinase (ADK1), EC 2.7.4.3
   AMP + ATP <-> 2 ADP  (cytosol)
   Genes: 1158635.3.91_17.peg

2. Adentylate Kinase (GTP) (ADK3), EC 2.7.4.10, 2.7.4.4
   AMP + GTP <-> ADP + GDP  (cytosol)
   Genes: 1158635.3.91_17.peg

3. Adenylate Cyclase (ADNCYC), EC 4.6.1.1
   ATP -> 3,5-cyclic AMP(1-) + Diphosphate  (cytosol)
   Genes: UE9_RS05290 or UE9_RS05290

4. ADPribose Diphosphatase (ADPRDP), EC 3.6.1.13
   ADPribose + Water -> AMP + 2 proton + alpha-D-Ribose 5-phosphate  (cytosol)
   Genes: UE9_RS15050

5. 3, 5-Bisphosphate Nucleotidase (BPNT), EC 3.1.3.7, 3.1.3.97
   Water + adenosine 3,5-bismonophosphate(4-) -> AMP + hydrogenphosphate  (cytosol)

6. ATPcytidine 5-Phosphotransferase (CYTDK1), EC 2.7.1.213, 2.7.1.48
   ATP + Cytidine -> ADP + CMP + proton  (cytosol)
   Genes: UE9_RS04280

7. cytidine kinase (GTP) (CYTDK2), EC 2.7.1.213, 2.7.1.48
   Cytidine + GTP -> CMP + GDP + proton  (cytosol)
   Genes: UE9_RS04280

8. Cytidylate Kinase (CMP) (CYTK1), EC 2.7.4.14, 2.7.4.25
   ATP + CMP <-> ADP + CDP  (cytosol)
   Genes: UE9_RS11440

9. adenylate kinase (CTP) (ADK5)
   AMP + CTP <-> ADP + CDP  (cytosol)
   Genes: 1158635.3.91_17.peg

10. Nucleoside-Diphosphate Kinase (ATP:CDP) (NDPK3), EC 2.7.4.6
   ATP + CDP <-> ADP + CTP  (cytosol)
   Genes: UE9_RS14665

11. ribonucleoside-triphosphate reductase (CTP) (RNTR3), EC 1.17.4.2
   CTP + Reduced thioredoxin -> dCTP + Water + Oxidized thioredoxin  (cytosol)
   Genes: UE9_RS08970

12. adenylate kinase (dCTP) (ADK8)
   AMP + dCTP <-> ADP + dCDP  (cytosol)
   Genes: 1158635.3.91_17.peg

13. Cytidylate Kinase (dCMP) (CYTK2), EC 2.7.4.13, 2.7.4.14, 2.7.4.25
   ATP + dCMP <-> ADP + dCDP  (cytosol)
   Genes: UE9_RS11440

14. Nucleoside-Diphosphate Kinase (ATP:dCDP) (NDPK7), EC 2.7.4.6
   ATP + dCDP <-> ADP + dCTP  (cytosol)
   Genes: UE9_RS14665

15. Ribonucleoside-Diphosphate Reductase (CDP) (RNDR3), EC 1.17.4.1
   CDP + Reduced thioredoxin -> dCDP + Water + Oxidized thioredoxin  (cytosol)
   Genes: UE9_RS05105 and UE9_RS05100 and UE9_RS14575

16. Deoxyadenosine Kinase (DADNK), EC 2.7.1.145, 2.7.1.74, 2.7.1.76
   ATP + 2-deoxyadenosine -> ADP + dAMP(2-) + proton  (cytosol)
   Genes: (UE9_RS07520 or UE9_RS04590 or UE9_RS14705) and (UE9_RS14705 or UE9_RS07520 or UE9_RS04590)

17. ATP:AMP Phosphotransferase Ec:2.7.4.11 (r0345)
   ATP + dAMP(2-) <-> ADP + dADP  (cytosol)
   Genes: UE9_RS03820

18. adenylate kinase (dATP) (ADK7)
   AMP + dATP <-> ADP + dADP  (cytosol)
   Genes: 1158635.3.91_17.peg

19. guanylate kinase (GMPdATP) (GK2), EC 2.7.4.8
   dATP + GMP <-> dADP + GDP  (cytosol)
   Genes: UE9_RS09860 or UE9_RS05715

20. Nucleoside-Diphosphate Kinase (ATP:dADP) (NDPK8), EC 2.7.4.6
   ATP + dADP <-> ADP + dATP  (cytosol)
   Genes: UE9_RS14665

21. Deoxyuridine Kinase (ATP:Deoxyuridine) (DURIK1), EC 2.7.1.145, 2.7.1.21
   ATP + Deoxyuridine -> ADP + dUMP + proton  (cytosol)
   Genes: UE9_RS07815

22. Thymidylate Synthase (TMDS), EC 2.1.1.45
   dUMP + 5,10-Methylenetetrahydrofolate -> 7,8-Dihydrofolate + dTMP  (cytosol)
   Genes: 1158635.3.1282_20.peg

23. DTMP Kinase (DTMPK), EC 2.7.4.12, 2.7.4.13, 2.7.4.9
   ATP + dTMP -> ADP + dTDP  (cytosol)
   Genes: UE9_RS08930

24. adenylate kinase (dTTP) (ADK10)
   AMP + dTTP <-> ADP + dTDP  (cytosol)
   Genes: 1158635.3.91_17.peg

25. Nucleoside-Diphosphate Kinase (ATP:dTDP) (NDPK4), EC 2.7.4.6
   ATP + dTDP <-> ADP + dTTP  (cytosol)
   Genes: UE9_RS14665

26. Deoxyuridine Phosphorylase (DURIPP), EC 2.4.2.1, 2.4.2.2, 2.4.2.3, 2.4.2.4
   Deoxyuridine + hydrogenphosphate <-> 2-Deoxy-D-ribose 1-phosphate + uracil  (cytosol)
   Genes: (UE9_RS03670 or UE9_RS03665) or UE9_RS03625

27. Guanosine ribohydrolase (GNNUC), EC 3.2.2.1
   Guanosine + Water -> Guanine + D-ribose  (cytosol)
   Genes: UE9_RS11805

28. Inosine hydrolase (INSH), EC 3.2.2.8
   Water + Inosine -> Hypoxanthine + D-ribose  (cytosol)
   Genes: UE9_RS11805

29. Nucleoside-Diphosphate Kinase (ATP:GDP) (NDPK1), EC 2.7.4.6
   ATP + GDP <-> ADP + GTP  (cytosol)
   Genes: UE9_RS14665

30. Nucleoside-Diphosphate Kinase (ATP:UDP) (NDPK2), EC 2.7.4.6
   ATP + UDP <-> ADP + UTP  (cytosol)
   Genes: 1158635.3.1929_16.peg

31. CTP Synthase (NH3) (CTPS1), EC 6.3.4.2
   ATP + Ammonium + UTP -> ADP + CTP + 2 proton + hydrogenphosphate  (cytosol)
   Genes: UE9_RS08820

32. UTPcytidine 5-phosphotransferase (CYTDK4), EC 2.7.1.48
   Cytidine + UTP -> CMP + proton + UDP  (cytosol)
   Genes: UE9_RS04280

33. ribonucleoside-triphosphate reductase (UTP) (RNTR4), EC 1.17.4.2
   Reduced thioredoxin + UTP -> dUTP + Water + Oxidized thioredoxin  (cytosol)
   Genes: UE9_RS08970

34. adenylate kinase (dUTP) (ADK11)
   AMP + dUTP <-> ADP + dUDP  (cytosol)
   Genes: 1158635.3.91_17.peg

35. Nucleoside-Diphosphate Kinase (ATP:dUDP) (NDPK6), EC 2.7.4.6
   ATP + dUDP <-> ADP + dUTP  (cytosol)
   Genes: UE9_RS14665

36. Uridine triphosphate:AMP phosphotransferase (UTPATPT), EC 2.7.4.10
   AMP + UTP <-> ADP + UDP  (cytosol)
   Genes: 1158635.3.91_17.peg

37. Purine-Nucleoside Phosphorylase (Adenosine) (PUNP1), EC 2.4.2.1
   Adenosine + hydrogenphosphate <-> Adenine + alpha-D-Ribose 1-phosphate  (cytosol)
   Genes: UE9_RS03665 or UE9_RS03670

38. adenine deaminase (ADD), EC 3.5.4.2
   Adenine + Water + proton -> Hypoxanthine + Ammonium  (cytosol)
   Genes: UE9_RS05480

39. Purine-Nucleoside Phosphorylase (Xanthosine) (PUNP7), EC 2.4.2.-, 2.4.2.1
   hydrogenphosphate + xanthosine <-> alpha-D-Ribose 1-phosphate + Xanthine  (cytosol)
   Genes: UE9_RS03670 or UE9_RS03665

40. Ribonucleoside-Diphosphate Reductase (ADP) (RNDR1), EC 1.17.4.1
   ADP + Reduced thioredoxin -> dADP + Water + Oxidized thioredoxin  (cytosol)
   Genes: UE9_RS05105 and UE9_RS05100 and UE9_RS14575

41. Ribonucleoside-Diphosphate Reductase (GDP) (RNDR2), EC 1.17.4.1
   GDP + Reduced thioredoxin -> dGDP + Water + Oxidized thioredoxin  (cytosol)
   Genes: UE9_RS05105 and UE9_RS05100 and UE9_RS14575

42. adenylate kinase (dGTP) (ADK9)
   AMP + dGTP <-> ADP + dGDP  (cytosol)
   Genes: 1158635.3.91_17.peg

43. Deoxyguanylate Kinase (dGMP:ATP) (DGK1), EC 2.7.4.12, 2.7.4.13, 2.7.4.8
   ATP + dGMP <-> ADP + dGDP  (cytosol)
   Genes: UE9_RS09860 or UE9_RS05715

44. Nucleoside-Diphosphate Kinase (ATP:dGDP) (NDPK5), EC 2.7.4.6
   ATP + dGDP <-> ADP + dGTP  (cytosol)
   Genes: UE9_RS14665

45. Nucleoside triphosphate tripolyhydrolase (NTPTP1), EC 3.1.5.1
   dGTP + Water -> Deoxyguanosine + triphosphate(5-)  (cytosol)
   Genes: UE9_RS13980

46. ATP:Deoxyguanosine 5-Phosphotransferase (r0456), EC 2.7.1.113
   ATP + Deoxyguanosine -> ADP + dGMP + proton  (cytosol)
   Genes: (UE9_RS07520 or UE9_RS04590 or UE9_RS14705) and (UE9_RS14705 or UE9_RS07520 or UE9_RS04590)

47. adenylate kinase (Inorganic triphosphate) (ADK2), EC 2.7.4.3
   AMP + triphosphate(5-) <-> ADP + Diphosphate  (cytosol)
   Genes: UE9_RS03820

48. Ribonucleoside-Diphosphate Reductase (UDP) (RNDR4), EC 1.17.4.1
   Reduced thioredoxin + UDP -> dUDP + Water + Oxidized thioredoxin  (cytosol)
   Genes: UE9_RS05105 and UE9_RS05100 and UE9_RS14575

49. ribonucleoside-triphosphate reductase (ATP) (RNTR1), EC 1.17.4.2
   ATP + Reduced thioredoxin -> dATP + Water + Oxidized thioredoxin  (cytosol)
   Genes: UE9_RS08970

50. ribonucleoside-triphosphate reductase (GTP) (RNTR2), EC 1.17.4.2
   GTP + Reduced thioredoxin -> dGTP + Water + Oxidized thioredoxin  (cytosol)
   Genes: UE9_RS08970

51. Thymidine Kinase (ATP:Thymidine) (TMDK1), EC 2.7.1.145, 2.7.1.21
   ATP + Thymidine -> ADP + dTMP + proton  (cytosol)
   Genes: UE9_RS07815

52. uridylate kinase (UMP) (URIDK1), EC 2.7.4.22
   ATP + UMP -> ADP + UDP  (cytosol)
   Genes: 1158635.3.1490_15.peg

53. Xanthosine hydrolase (XTSNH), EC 3.2.2.8
   Water + xanthosine -> D-ribose + Xanthine  (cytosol)
   Genes: UE9_RS11805

54. Adenylosuccinate Synthase (ADSS), EC 6.3.4.4
   L-aspartate + GTP + IMP -> N6-(1,2-Dicarboxyethyl)-AMP + GDP + 2 proton + hydrogenphosphate  (cytosol)
   Genes: 1158635.3.30.peg

55. ITPcytidine 5-phosphotransferase (CYTDK3), EC 2.7.4.14
   Cytidine + ITP(3-) -> CMP + proton + IDP(3-)  (cytosol)
   Genes: UE9_RS11440

56. Nucleoside-Diphosphate Kinase (ATP:IDP) (NDPK9), EC 2.7.4.6
   ATP + IDP(3-) <-> ADP + ITP(3-)  (cytosol)
   Genes: UE9_RS14665

57. Guanylate Kinase (GMP:ATP) (GK1), EC 2.7.4.8
   ATP + GMP <-> ADP + GDP  (cytosol)
   Genes: UE9_RS05715 or UE9_RS09860

58. GMP Reductase (GMPR), EC 1.7.1.7
   GMP + 2 proton + Nicotinamide adenine dinucleotide phosphate - reduced -> IMP + Nicotinamide adenine dinucleotide phosphate + Ammonium  (cytosol)
   Genes: 1158635.3.1184.peg

59. IMP Dehydrogenase (IMPD), EC 1.1.1.205
   Water + IMP + Nicotinamide adenine dinucleotide -> proton + Nicotinamide adenine dinucleotide - reduced + Xanthosine 5-phosphate  (cytosol)
   Genes: 1158635.3.48_19.peg

60. GMP Synthase (GMPS2), EC 6.3.5.2
   ATP + L-glutamine + Water + Xanthosine 5-phosphate -> AMP + L-glutamate + GMP + 2 proton + Diphosphate  (cytosol)
   Genes: 1158635.3.4_17.peg

Genes: UE9_RS05480, 1158635.3.91_17.peg, UE9_RS03820, UE9_RS05290, UE9_RS15050, 1158635.3.30.peg, UE9_RS08820, UE9_RS04280, UE9_RS11440, UE9_RS07520, UE9_RS04590, UE9_RS14705, UE9_RS09860, UE9_RS05715, UE9_RS08930, UE9_RS07815, UE9_RS03670, UE9_RS03665, UE9_RS03625, 1158635.3.1184.peg, 1158635.3.4_17.peg, UE9_RS11805, 1158635.3.48_19.peg, UE9_RS14665, 1158635.3.1929_16.peg, UE9_RS13980, UE9_RS05105, UE9_RS05100, UE9_RS14575, UE9_RS08970, 1158635.3.1282_20.peg, 1158635.3.1490_15.peg